One subsystem of AGORA 1.03 Coprobacillus sp. D7, a genome-scale metabolic model of Coprobacillus sp. D7: 8 reactions and 7 genes.

reaction | equation | compartment | EC | gene rule | PMID
acyl-carrier protein synthase | apoprotein + Coenzyme A => acyl carrier protein + proton + adenosine 3,5-bismonophosphate(4-) | cytosol | 2.7.8.7 | 556270.3.peg.1328 | -
2 dehydropantoate 2 reductase | 2-Dehydropantoate + proton + Nicotinamide adenine dinucleotide phosphate - reduced <=> Nicotinamide adenine dinucleotide phosphate + (R)-Pantoate | cytosol | - | 556270.3.peg.1004 or 556270.3.peg.684 | -
Pantothenate Kinase | ATP + (R)-Pantothenate => D-4-Phosphopantothenate + ADP + proton | cytosol | 2.7.1.33 | 556270.3.peg.3011 | -
Phosphopantothenate-Cysteine Ligase | D-4-Phosphopantothenate + ATP + L-cysteine => N-((R)-4-Phosphopantothenoyl)-L-cysteine + AMP + proton + Diphosphate | cytosol | 6.3.2, 6.3.2.5 | 556270.3.peg.3012 | -
Phosphopantothenoylcysteine Decarboxylase | N-((R)-4-Phosphopantothenoyl)-L-cysteine + proton => carbon dioxide + Pantetheine 4-phosphate | cytosol | 4.1.1.36 | 556270.3.peg.3012 | -
Phosphopantetheine Adenylyltransferase (Ec 2.7.7.3) | ATP + proton + Pantetheine 4-phosphate => Dephospho-CoA + Diphosphate | cytosol | - | 556270.3.peg.2855 | -
Dephospho Coenzyme A Kinase | ATP + Dephospho-CoA => ADP + Coenzyme A + proton | cytosol | 2.7.1.24 | 556270.3.peg.2177 | -
(R)-4-Phosphopantothenate:L-Cysteine Ligase Ec:6.3.2.5 | D-4-Phosphopantothenate + CTP + L-cysteine => N-((R)-4-Phosphopantothenoyl)-L-cysteine + CMP + proton + Diphosphate | cytosol | - | 556270.3.peg.3012 | -

Subsystem: CoA synthesis